One subsystem of bin33.mdl (vicru93/Community-scale-metabolic-modelling-in-AD), a genome-scale metabolic model of an organism or community that the file does not name: 7 reactions and 30 genes.
The model file names no subsystems; reactions are grouped by the subsystem or pathway that their identifiers have in BiGG, VMH, KEGG or MetaCyc, so a group may be only a fragment of its pathway.

1. (3R)-3-Hydroxybutanoyl-CoA hydro-lyase, EC 4.2.1.55
   (R)-3-Hydroxybutanoyl-CoA <-> H2O + Crotonyl-CoA  (cytosol)
   Genes: bin33.fa_assembly.RAST.CDS.2233 and bin33.fa_assembly.RAST.CDS.1841_mRNA and bin33.fa_assembly.RAST.CDS.2233_mRNA and bin33.fa_assembly.RAST.CDS.1631_mRNA and bin33.fa_assembly.RAST.CDS.2171 and bin33.fa_assembly.RAST.CDS.868_mRNA and bin33.fa_assembly.RAST.CDS.2171_mRNA and bin33.fa_assembly.RAST.CDS.2221 and bin33.fa_assembly.RAST.CDS.868 and bin33.fa_assembly.RAST.CDS.1841 and bin33.fa_assembly.RAST.CDS.2221_mRNA and bin33.fa_assembly.RAST.CDS.1631

2. (R,R)-tartrate hydro-lyase (oxaloacetate-forming), EC 4.2.1.32
   Tartrate -> H2O + Oxaloacetate  (cytosol)
   Genes: bin33.fa_assembly.RAST.CDS.1458 and bin33.fa_assembly.RAST.CDS.1457

3. hydrogen-peroxide:hydrogen-peroxide oxidoreductase, EC 1.11.1.21, 1.11.1.6
   2 H2O + O2 -> 2 H2O2  (cytosol)
   Genes: bin33.fa_assembly.RAST.CDS.2009_mRNA and bin33.fa_assembly.RAST.CDS.2009

4. Glycolate:oxygen 2-oxidoreductase, EC 1.1.3.15
   O2 + Glycolate -> H2O2 + Glyoxalate  (cytosol)
   Genes: bin33.fa_assembly.RAST.CDS.1757 and bin33.fa_assembly.RAST.CDS.1184

5. aldehyde dehydrogenase (glyoxylate, NAD)
   H2O + NAD + Glyoxalate <-> NADH + 2 H+ + Oxalate  (cytosol)
   Genes: bin33.fa_assembly.RAST.CDS.733 and bin33.fa_assembly.RAST.CDS.733_mRNA

6. Formate:NAD+ oxidoreductase, EC 1.17.1.9, 1.2.1.2
   NAD + Formate -> NADH + CO2  (cytosol)
   Genes: bin33.fa_assembly.RAST.CDS.106 and bin33.fa_assembly.RAST.CDS.101 and bin33.fa_assembly.RAST.CDS.102 and bin33.fa_assembly.RAST.CDS.103_mRNA and bin33.fa_assembly.RAST.CDS.102_mRNA and bin33.fa_assembly.RAST.CDS.105 and bin33.fa_assembly.RAST.CDS.268 and bin33.fa_assembly.RAST.CDS.100 and bin33.fa_assembly.RAST.CDS.103 and bin33.fa_assembly.RAST.CDS.267

7. isocitrate glyoxylate-lyase (succinate-forming), EC 4.1.3.1
   Isocitrate -> Succinate + Glyoxalate  (cytosol)

Genes: bin33.fa_assembly.RAST.CDS.2233, bin33.fa_assembly.RAST.CDS.1841_mRNA, bin33.fa_assembly.RAST.CDS.2233_mRNA, bin33.fa_assembly.RAST.CDS.1631_mRNA, bin33.fa_assembly.RAST.CDS.2171, bin33.fa_assembly.RAST.CDS.868_mRNA, bin33.fa_assembly.RAST.CDS.2171_mRNA, bin33.fa_assembly.RAST.CDS.2221, bin33.fa_assembly.RAST.CDS.868, bin33.fa_assembly.RAST.CDS.1841, bin33.fa_assembly.RAST.CDS.2221_mRNA, bin33.fa_assembly.RAST.CDS.1631, bin33.fa_assembly.RAST.CDS.1458, bin33.fa_assembly.RAST.CDS.1457, bin33.fa_assembly.RAST.CDS.733, bin33.fa_assembly.RAST.CDS.733_mRNA, bin33.fa_assembly.RAST.CDS.2009_mRNA, bin33.fa_assembly.RAST.CDS.2009, bin33.fa_assembly.RAST.CDS.1757, bin33.fa_assembly.RAST.CDS.1184, bin33.fa_assembly.RAST.CDS.106, bin33.fa_assembly.RAST.CDS.101, bin33.fa_assembly.RAST.CDS.102, bin33.fa_assembly.RAST.CDS.103_mRNA, bin33.fa_assembly.RAST.CDS.102_mRNA, bin33.fa_assembly.RAST.CDS.105, bin33.fa_assembly.RAST.CDS.268, bin33.fa_assembly.RAST.CDS.100, bin33.fa_assembly.RAST.CDS.103, bin33.fa_assembly.RAST.CDS.267

Subsystem: Glyoxylate and dicarboxylate metabolism